One subsystem of Citrus_clementina_SEED_model (dengxiao01/model_contorl), a genome-scale metabolic model of Citrus x clementina: 21 reactions and 18 genes.
The model file names no subsystems; reactions are grouped by the subsystem or pathway that their identifiers have in BiGG, VMH, KEGG or MetaCyc, so a group may be only a fragment of its pathway.

reaction | equation | compartment | EC | gene rule | PMID
L-Tyrosine:2-oxoglutarate aminotransferase | 2-Oxoglutarate + L-Tyrosine <-> L-Glutamate + p-hydroxyphenylpyruvate | cytosol_0 | 2.6.1.1, 2.6.1.5, 2.6.1.57 | Ciclev10008224m or Ciclev10025279m or Ciclev10008489m or Ciclev10008274m or Ciclev10015347m or Ciclev10011760m or Ciclev10010704m | -
4 Hydroxyphenylpyruvate oxygen oxidoreductase hydroxylating decarboxylating | O2 + p-hydroxyphenylpyruvate -> CO2 + Homogentisate | cytosol_0 | 1.13.11.27 | Ciclev10031587m | -
L-Tyrosine:2-oxoglutarate aminotransferase | 2-Oxoglutarate + L-Tyrosine <-> L-Glutamate + p-hydroxyphenylpyruvate | stroma_0 | 2.6.1.1, 2.6.1.5, 2.6.1.57 | (Ciclev10008224m or Ciclev10025279m or Ciclev10008489m or Ciclev10008274m or Ciclev10015347m or Ciclev10011760m or Ciclev10010704m) or Ciclev10001274m or (Ciclev10008448m or Ciclev10015356m) | -
4 Hydroxyphenylpyruvate oxygen oxidoreductase hydroxylating decarboxylating d0 | O2 + p-hydroxyphenylpyruvate -> CO2 + Homogentisate | stroma_0 | 1.13.11.27 | Ciclev10031587m | -
all-trans-nonaprenyl-diphosphate:homogentisate nonaprenyltransferase(decarboxylating) | Homogentisate + Solanesyl diphosphate -> CO2 + PPi + 2-Methyl-6-solanyl-1,4-benzoquinol | stroma_0 | 2.5.1.-, 2.5.1.117 | Ciclev10011942m | -
L-Tyrosine:2-oxoglutarate aminotransferase | 2-Oxoglutarate + L-Tyrosine <-> L-Glutamate + p-hydroxyphenylpyruvate | mitochondria_0 | 2.6.1.1, 2.6.1.5, 2.6.1.57 | Ciclev10008224m or Ciclev10025279m or Ciclev10008489m or Ciclev10008274m or Ciclev10015347m or Ciclev10011760m or Ciclev10010704m | -
L-Tyrosine:2-oxoglutarate aminotransferase | 2-Oxoglutarate + L-Tyrosine <-> L-Glutamate + p-hydroxyphenylpyruvate | peroxisome_0 | 2.6.1.1, 2.6.1.5, 2.6.1.57 | Ciclev10008224m or Ciclev10025279m or Ciclev10008489m or Ciclev10008274m or Ciclev10015347m or Ciclev10011760m or Ciclev10010704m | -
Chorismate hydroxymutase | Chorismate <-> Isochorismate | stroma_0 | 5.4.4.2, 5.4.99.6 | unknown gene | -
2 succinyl 5 enolpyruvyl 6 hydroxy 3 cyclohexene 1 carboxylate synthase d0 | 2-Oxoglutarate + H+ + Isochorismate -> CO2 + 2-Succinyl-5-enolpyruvyl-6-hydroxy-3-cyclohexene-1-carboxylate | stroma_0 | 2.2.1.9 | unknown gene | -
2-succinyl-6-hydroxy-2,4-cyclohexadiene-1-carboxylate synthase | 2-Succinyl-5-enolpyruvyl-6-hydroxy-3-cyclohexene-1-carboxylate -> Pyruvate + SHCHC | stroma_0 | 4.2.99.20 | unknown gene | -
1R 6R 6 hydroxy 2 succinylcyclohexa 2 4 diene 1 carboxylate hydrolyase 2 succinylbenzoate forming d0 | SHCHC -> H2O + Succinylbenzoate | stroma_0 | 4.2.1.113 | unknown gene | -
trans-cinnamate,NADPH:oxygen oxidoreductase (4-hydroxylating) | NADPH + O2 + H+ + (E)-Cinnamate -> H2O + NADP + 4-Coumarate | cytosol_0 | 1.14.13.11 | Ciclev10008125m or Ciclev10000921m | -
4-Coumarate:CoA ligase (AMP-forming) | ATP + CoA + 4-Coumarate -> PPi + AMP + H+ + 4-Coumaroyl-CoA | cytosol_0 | 6.2.1.12 | Ciclev10025280m or Ciclev10007733m or Ciclev10019532m | -
R08767 | H2O + NAD + CoA + 4-Coumaroyl-CoA <-> NADH + Acetyl-CoA + 4-Hydroxybenzoyl-CoA | cytosol_0 | - | unknown gene | -
4-Hydroxybenzoyl-CoA hydrolase | H2O + 4-Hydroxybenzoyl-CoA -> CoA + 2 H+ + 4-Hydroxybenzoate | cytosol_0 | 3.1.2.23 | unknown gene | -
trans-cinnamate,NADPH:oxygen oxidoreductase (4-hydroxylating) | NADPH + O2 + H+ + (E)-Cinnamate -> H2O + NADP + 4-Coumarate | endoplasmic_Reticulum_0 | 1.14.13.11 | Ciclev10008125m or Ciclev10000921m | -
4 2 carboxyphenyl 4 oxobutanoyl CoA dehydratase cyclizing d0 | H+ + Succinylbenzoyl-CoA -> H2O + 1,4-Dihydroxy-2-naphthoyl-CoA | stroma_0 | 4.1.3.36 | Ciclev10032070m | -
1 4 dihydroxy 2 naphthoyl CoA hydrolase d0 | H2O + 1,4-Dihydroxy-2-naphthoyl-CoA -> CoA + H+ + 1-4-Dihydroxy-2-naphthoate | stroma_0 | 3.1.2.28 | unknown gene | -
4 2 carboxyphenyl 4 oxobutanoyl CoA dehydratase cyclizing x0 | H+ + Succinylbenzoyl-CoA -> H2O + 1,4-Dihydroxy-2-naphthoyl-CoA | peroxisome_0 | 4.1.3.36 | Ciclev10032070m | -
1 4 dihydroxy 2 naphthoyl CoA hydrolase x0 | H2O + 1,4-Dihydroxy-2-naphthoyl-CoA -> CoA + H+ + 1-4-Dihydroxy-2-naphthoate | peroxisome_0 | 3.1.2.28 | unknown gene | -
solanesyl-diphosphate:4-hydroxybenzoate nonaprenyltransferase | 4-Hydroxybenzoate + Solanesyl diphosphate -> PPi + H+ + Nonaprenyl-4-hydroxybenzoate | mitochondria_0 | 2.5.1.39 | unknown gene | -

Genes: Ciclev10008224m, Ciclev10025279m, Ciclev10008489m, Ciclev10008274m, Ciclev10015347m, Ciclev10011760m, Ciclev10010704m, Ciclev10001274m, Ciclev10008448m, Ciclev10015356m, Ciclev10025280m, Ciclev10007733m, Ciclev10019532m, Ciclev10008125m, Ciclev10000921m, Ciclev10031587m, Ciclev10032070m, Ciclev10011942m

Subsystem: Ubiquinone and other terpenoid-quinone biosynthesis